Thiamine metabolism in Escherichia coli O55 H7 str CB9615
Subsystem of AGORA2 Escherichia coli O55 H7 str CB9615, a genome-scale metabolic model of Escherichia coli O55 H7 str CB9615, version 2.01. It holds 14 reactions and 14 genes.

1. 4-amino-5-hydroxymethyl-2-methylpyrimidine synthetase
   5-amino-1-(5-phospho-D-ribosyl)imidazole + Water → 4-Amino-5-hydroxymethyl-2-methylpyrimidine + glycolaldehyde + 0.5 O2 + hydrogenphosphate  (cytosol)
   Genes: G2583_RS24760

2. hydroxymethylpyrimidine kinase (ATP), EC 2.7.1.49
   4-Amino-5-hydroxymethyl-2-methylpyrimidine + ATP → 4-Amino-2-methyl-5-phosphomethylpyrimidine + ADP + proton  (cytosol)
   Genes: G2583_RS13530

3. phosphomethylpyrimidine kinase, EC 2.7.4.7
   4-Amino-2-methyl-5-phosphomethylpyrimidine + ATP → 2-Methyl-4-amino-5-hydroxymethylpyrimidine diphosphate + ADP  (cytosol)
   Genes: 701177.3.2653_18.peg

4. thiamine-phosphate diphosphorylase, EC 2.5.1.3
   2-Methyl-4-amino-5-hydroxymethylpyrimidine diphosphate + 4-Methyl-5-(2-phosphoethyl)-thiazole + proton → Diphosphate + Thiamin monophosphate  (cytosol)
   Genes: G2583_RS24755

5. Thiamin Phosphatase, EC 3.1.3.1, 3.1.3.100, 3.1.3.2
   Water + Thiamin monophosphate → hydrogenphosphate + Thiamin  (cytosol)

6. thiamine kinase, EC 2.7.1.89
   ATP + Thiamin → ADP + proton + Thiamin monophosphate  (cytosol)
   Genes: G2583_RS06970

7. thiamine-phosphate kinase, EC 2.7.4.16
   ATP + Thiamin monophosphate → ADP + Thiamine diphosphate  (cytosol)
   Genes: G2583_RS02665

8. Thiamine-phosphate diphosphorylase
   2-Methyl-4-amino-5-hydroxymethylpyrimidine diphosphate + 4-Methyl-5-[2-(phosphonooxy)ethyl]-1,3-thiazole-2-carboxylate + 2 proton ⇌ Carbon dioxide + Diphosphate + Thiamin monophosphate  (cytosol)
   Genes: 701177.3.4809_5.peg

9. 4-amino-2-methyl-5-phosphomethylpyrimidine synthetase
   5-amino-1-(5-phospho-D-ribosyl)imidazole + Water + Nicotinamide adenine dinucleotide → 4-Amino-2-methyl-5-phosphomethylpyrimidine + 2 Formate + 3 proton + Nicotinamide adenine dinucleotide - reduced  (cytosol)

10. 4-amino-2-methyl-5-phosphomethylpyrimidine synthetase
   5-amino-1-(5-phospho-D-ribosyl)imidazole + S-Adenosyl-L-methionine → 4-Amino-2-methyl-5-phosphomethylpyrimidine + carbon monoxide + 5-Deoxyadenosine + Formate + 2 proton + L-methionine  (cytosol)
   Genes: 701177.3.4810_16.peg

11. hydroxyethylthiazole kinase, EC 2.7.1.50
   4-Methyl-5-(2-hydroxyethyl)-thiazole + ATP → 4-Methyl-5-(2-phosphoethyl)-thiazole + ADP + proton  (cytosol)
   Genes: G2583_RS13535

12. tRNA uracil 4-sulfurtransferase
   Adenylyl-[ThiS protein] + S-sulfanylcysteine-[IscS protein] + Nicotinamide adenine dinucleotide phosphate - reduced ⇌ AMP + HS-[IscS protein] + Nicotinamide adenine dinucleotide phosphate + Thiocarboxy-[ThiS protein]  (cytosol)
   Genes: 701177.3.530_21.peg

13. Thiazole synthase
   1-deoxy-D-xylulose 5-phosphate + Iminoglycine + Thiocarboxy-[ThiS protein] ⇌ 2-[(2R,5Z)-2-Carboxy-4-methylthiazol-5(2H)-ylidene]ethyl phosphate + 2 Water + proton + [ThiS protein]  (cytosol)
   Genes: 701177.3.4806.peg

14. thiazole phosphate synthesis
   ATP + L-cysteine + 1-deoxy-D-xylulose 5-phosphate + L-tyrosine → 4-Hydroxy-benzyl alcohol + 4-Methyl-5-(2-phosphoethyl)-thiazole + L-alanine + AMP + Carbon dioxide + Water + proton + Diphosphate  (cytosol)
   Genes: G2583_RS24745 and unknown gene and G2583_RS24750 and unknown genes and G2583_RS24740